One subsystem of Chang2011_MetabolicNetworkReconstruction_ChlamydomonasReinhardtii (WiFuchs/cvmax), a genome-scale metabolic model of Chlamydomonas reinhardtii: 49 reactions and 41 genes.

reaction | equation | compartment | EC | gene rule | PMID
Aldose 1-epimerase | alpha-D-glucose <=> beta-D-glucose | cytosol | 5.1.3.3 | CRv4_Au5.s6.g12637.t1 | -
Glucokinase/hexokinase (glc-B) | ATP + beta-D-glucose => ADP + beta-D-glucose 6-phosphate + H+ | cytosol | - | CRv4_Au5.s1.g1623.t1 or CRv4_Au5.s2.g9153.t1 | -
Glucose-6-phosphate isomerase | alpha-D-glucose 6 phosphate <=> beta-D-glucose 6-phosphate | cytosol | 5.1.3.15, 5.3.1.9 | CRv4_Au5.s3.g10657.t3 | -
glucose-6-phosphate isomerase (g6p-B) | beta-D-glucose 6-phosphate <=> beta-D-Fructose 6-phosphate | cytosol | - | CRv4_Au5.s3.g10657.t3 | -
glucose-6-phosphate isomerase (g6p-A) | alpha-D-glucose 6 phosphate <=> beta-D-Fructose 6-phosphate | cytosol | 5.3.1.9 | CRv4_Au5.s3.g10657.t3 | -
alcohol dehydrogenase | Ethanol + PQQ (Pyrroloquinoline-quinone) oxidized form => Acetaldehyde + H+ + PQQ (pyrroloquinoline-quinone) reduced form | glyoxysome | - | CRv4_Au5.s27.g10026.t1 | -
Pyrroloquinoline-quinone maintenance | H+ + PQQ (Pyrroloquinoline-quinone) oxidized form <=> PQQ (pyrroloquinoline-quinone) reduced form | glyoxysome | - | - | -
fructose-bisphosphate aldolase, flagellar | beta-D-Fructose 1,6-bisphosphate <=> Dihydroxyacetone phosphate + D-glyceraldehyde 3-phosphate | flagellum | 4.1.2.13 | CRv4_Au5.s2.g8669.t1 or CRv4_Au5.s2.g9116.t1 | -
glyceraldehyde-3-phosphate dehydrogenase (NAD). flagellar | D-glyceraldehyde 3-phosphate + NAD+ + Phosphate <=> 3-Phospho-D-glyceroyl phosphate + H+ + NADH | flagellum | 1.2.1.12, 1.2.1.59 | CRv4_Au5.s7.g14516.t1 | -
phosphoglycerate kinase, flagellar | 3-Phospho-D-glyceroyl phosphate + ADP <=> 3-Phospho-D-glycerate + ATP | flagellum | 2.7.2.3 | - | -
phosphoglycerate mutase, flagellar | 3-Phospho-D-glycerate <=> D-Glycerate 2-phosphate | flagellum | 5.4.2.1, 5.4.2.11, 5.4.2.12 | CRv4_Au5.s10.g840.t1 or CRv4_Au5.s12.g3446.t1 or CRv4_Au5.s12.g3612.t1 or CRv4_Au5.s3.g10489.t1 or CRv4_Au5.s3.g10792.t1 or CRv4_Au5.s6.g12839.t2 | -
enolase, flagellar | D-Glycerate 2-phosphate <=> H2O + Phosphoenolpyruvate | flagellum | 4.2.1.11 | CRv4_Au5.s12.g3334.t1 | -
pyruvate kinase, flagellar | ADP + H+ + Phosphoenolpyruvate => ATP + Pyruvate | flagellum | 2.7.1.40 | CRv4_Au5.s12.g3734.t1 or CRv4_Au5.s2.g9759.t1 | -
fructose-bisphosphate aldolase, mitochondria | beta-D-Fructose 1,6-bisphosphate <=> Dihydroxyacetone phosphate + D-glyceraldehyde 3-phosphate | mitochondria | 4.1.2.13 | CRv4_Au5.s2.g8669.t1 or CRv4_Au5.s5.g12035.t1 | -
glyceraldehyde 3-phosphate dehydrogenase (NAD), mitochondria | D-glyceraldehyde 3-phosphate + NAD+ + Phosphate <=> 3-Phospho-D-glyceroyl phosphate + H+ + NADH | mitochondria | 1.2.1.12, 1.2.1.59 | CRv4_Au5.s12.g2782.t1 | -
phosphoglycerate kinase, mitochondrial | 3-Phospho-D-glyceroyl phosphate + ADP <=> 3-Phospho-D-glycerate + ATP | mitochondria | 2.7.2.3 | - | -
phosphoglycerate mutase, mitochondria | 3-Phospho-D-glycerate <=> D-Glycerate 2-phosphate | mitochondria | 5.4.2.1, 5.4.2.11, 5.4.2.12 | CRv4_Au5.s10.g840.t1 or CRv4_Au5.s12.g3446.t1 or CRv4_Au5.s12.g3612.t1 or CRv4_Au5.s3.g10489.t1 or CRv4_Au5.s3.g10792.t1 or CRv4_Au5.s6.g12839.t2 | -
enolase, mitochondria | D-Glycerate 2-phosphate <=> H2O + Phosphoenolpyruvate | mitochondria | 4.2.1.11 | CRv4_Au5.s12.g3334.t1 | -
pyruvate kinase, mitochondrial | ADP + H+ + Phosphoenolpyruvate => ATP + Pyruvate | mitochondria | 2.7.1.40 | CRv4_Au5.s12.g3734.t1 or CRv4_Au5.s2.g9759.t1 | -
pyruvate dehydrogenase (lipoamide), mitochondrial irreversible | H+ + Pyruvate + Thiamine diphosphate => 2-(alpha-Hydroxyethyl)thiamine diphosphate + CO2 | mitochondria | 1.2.4.1, 2.2.1.6, 4.1.1.1 | (CRv4_Au5.s1.g2234.t1 and CRv4_Au5.s7.g14191.t1) or (CRv4_Au5.s1.g2234.t1 and CRv4_Au5.s3.g10466.t1) or (CRv4_Au5.s23.g9893.t1 and CRv4_Au5.s29.g10106.t1) | -
Pyruvate dehydrogenase (lipoamide), mitochondrial irreversible | 2-(alpha-Hydroxyethyl)thiamine diphosphate + Lipoamide => S-Acetyldihydrolipoamide + Thiamine diphosphate | mitochondria | 1.2.4.1 | (CRv4_Au5.s1.g2234.t1 and CRv4_Au5.s7.g14191.t1) or (CRv4_Au5.s1.g2234.t1 and CRv4_Au5.s3.g10466.t1) or (CRv4_Au5.s23.g9893.t1 and CRv4_Au5.s29.g10106.t1) | -
pyruvate dehydrogenase (dihydrolipoamide acetyltransferase) | S-Acetyldihydrolipoamide + CoA <=> Acetyl-CoA + Dihydrolipoamide | mitochondria | 2.3.1.12, 2.3.1.168 | CRv4_Au5.s6.g12446.t1 or CRv4_Au5.s29.g10094.t1 | -
dihydrolipoamide dehydrogenase (E3), mitochondrial | Dihydrolipoamide + NAD+ <=> H+ + Lipoamide + NADH | mitochondria | - | CRv4_Au5.s31.g11386.t1 | -
Pyruvate decarboxylase | 2-(alpha-Hydroxyethyl)thiamine diphosphate => Acetaldehyde + Thiamine diphosphate | mitochondria | 4.1.1.1 | CRv4_Au5.s3.g10466.t1 | -
Glucokinase/hexokinase (glc-A) | ATP + alpha-D-glucose => ADP + alpha-D-glucose 6 phosphate + H+ | cytosol | 2.7.1.1, 2.7.1.2 | CRv4_Au5.s1.g1623.t1 or CRv4_Au5.s2.g9153.t1 | -
phosphoglucomutase | D-Glucose 1-phosphate <=> alpha-D-glucose 6 phosphate | cytosol | 5.4.2.2, 5.4.2.5 | CRv4_Au5.s1.g1224.t1 or CRv4_Au5.s13.g5035.t2 | -
Glucokinase/hexokinase, chloroplast (glc-A) | ATP + alpha-D-glucose => ADP + alpha-D-glucose 6 phosphate + H+ | chloroplast | 2.7.1.1, 2.7.1.2 | CRv4_Au5.s1.g1623.t1 or CRv4_Au5.s2.g9153.t1 | -
glucose-6-phosphate isomerase, chloroplast | alpha-D-glucose 6 phosphate <=> beta-D-glucose 6-phosphate | chloroplast | 5.1.3.15, 5.3.1.9 | CRv4_Au5.s3.g10657.t3 | -
glucose-6-phosphate isomerase, chloroplast (g6p-B) | beta-D-glucose 6-phosphate <=> beta-D-Fructose 6-phosphate | chloroplast | 5.3.1.9 | CRv4_Au5.s3.g10657.t3 | -
phosphofructokinase | ATP + beta-D-Fructose 6-phosphate => ADP + beta-D-Fructose 1,6-bisphosphate + H+ | chloroplast | 2.7.1.11 | CRv4_Au5.s12.g4129.t1 or CRv4_Au5.s6.g12654.t1 | -
fructose-bisphosphate aldolase | beta-D-Fructose 1,6-bisphosphate <=> Dihydroxyacetone phosphate + D-glyceraldehyde 3-phosphate | chloroplast | 4.1.2.13 | CRv4_Au5.s1.g1108.t1 or CRv4_Au5.s2.g8669.t1 | -
triosephosphate isomerase | Dihydroxyacetone phosphate <=> D-glyceraldehyde 3-phosphate | chloroplast | 5.3.1.1 | CRv4_Au5.s1.g1557.t1 | -
glyceraldehyde 3-phosphate dehydrogenase (NAD) | D-glyceraldehyde 3-phosphate + NAD+ + Phosphate <=> 3-Phospho-D-glyceroyl phosphate + H+ + NADH | chloroplast | 1.2.1.12, 1.2.1.59 | CRv4_Au5.s1.g1191.t1 and CRv4_Au5.s12.g2782.t1 | -
Acylphosphatase, chloroplast | 3-Phospho-D-glyceroyl phosphate + H2O => 3-Phospho-D-glycerate + H+ + Phosphate | chloroplast | 3.6.1.7 | CRv4_Au5.s12.g3901.t1 | -
phosphoglycerate kinase, chloroplast | 3-Phospho-D-glyceroyl phosphate + ADP <=> 3-Phospho-D-glycerate + ATP | chloroplast | 2.7.2.3 | CRv4_Au5.s22.g9800.t1 | -
glucose-6-phosphate isomerase, chloroplast (g6p-A) | alpha-D-glucose 6 phosphate <=> beta-D-Fructose 6-phosphate | chloroplast | 5.3.1.9 | CRv4_Au5.s3.g10657.t3 | -
phosphoglucomutase, chloroplast | D-Glucose 1-phosphate <=> alpha-D-glucose 6 phosphate | chloroplast | 5.4.2.2, 5.4.2.5 | CRv4_Au5.s13.g5035.t1 | -
Glucokinase/hexokinase, chloroplast (glc-B) | ATP + beta-D-glucose => ADP + beta-D-glucose 6-phosphate + H+ | chloroplast | - | CRv4_Au5.s1.g1623.t1 or CRv4_Au5.s2.g9153.t1 | -
Acylphosphatase | 3-Phospho-D-glyceroyl phosphate + H2O => 3-Phospho-D-glycerate + H+ + Phosphate | cytosol | - | CRv4_Au5.s12.g3901.t1 | -
phosphoglycerate mutase | 3-Phospho-D-glycerate <=> D-Glycerate 2-phosphate | cytosol | 5.4.2.1, 5.4.2.11, 5.4.2.12 | CRv4_Au5.s10.g840.t1 or CRv4_Au5.s12.g3446.t1 or CRv4_Au5.s12.g3612.t1 or CRv4_Au5.s3.g10489.t1 or CRv4_Au5.s3.g10792.t1 or CRv4_Au5.s6.g12839.t2 | -
enolase | D-Glycerate 2-phosphate <=> H2O + Phosphoenolpyruvate | cytosol | 4.2.1.11 | CRv4_Au5.s12.g3334.t1 | -
pyruvate kinase | ADP + H+ + Phosphoenolpyruvate => ATP + Pyruvate | cytosol | 2.7.1.40 | CRv4_Au5.s12.g3734.t1 or CRv4_Au5.s2.g9759.t1 | -
phosphoglycerate kinase | 3-Phospho-D-glycerate + ATP <=> 3-Phospho-D-glyceroyl phosphate + ADP | cytosol | 2.7.2.3 | - | -
glyceraldehyde-3-phosphate dehydrogenase (phosphorylating) | 3-Phospho-D-glyceroyl phosphate + H+ + NADH => D-glyceraldehyde 3-phosphate + NAD+ + Phosphate | cytosol | - | CRv4_Au5.s7.g14516.t1 | -
pyruvate dehydrogenase (acetyl-transferring) | H+ + Pyruvate + Thiamine diphosphate => 2-(alpha-Hydroxyethyl)thiamine diphosphate + CO2 | chloroplast | 1.2.4.1, 2.2.1.6, 4.1.1.1 | (CRv4_Au5.s2.g8797.t1 and CRv4_Au5.s3.g11028.t1) or (CRv4_Au5.s23.g9893.t1 and CRv4_Au5.s29.g10106.t1) | -
Pyruvate dehydrogenase (lipoamide), chloroplast irreversible | 2-(alpha-Hydroxyethyl)thiamine diphosphate + Lipoamide => S-Acetyldihydrolipoamide + Thiamine diphosphate | chloroplast | 1.2.4.1 | (CRv4_Au5.s2.g8797.t1 and CRv4_Au5.s3.g11028.t1) or (CRv4_Au5.s23.g9893.t1 and CRv4_Au5.s29.g10106.t1) | -
pyruvate dehydrogenase (dihydrolipoamide acetyltransferase), chloroplast | S-Acetyldihydrolipoamide + CoA <=> Acetyl-CoA + Dihydrolipoamide | chloroplast | 2.3.1.12, 2.3.1.168 | CRv4_Au5.s3.g10333.t1 | -
dihydrolipoamide dehydrogenase (E3), chloroplast | Dihydrolipoamide + NAD+ <=> H+ + Lipoamide + NADH | chloroplast | 1.8.1, 1.8.1.4 | CRv4_Au5.s1.g1301.t1 | -
Pyruvate decarboxylase, chloroplast | 2-(alpha-Hydroxyethyl)thiamine diphosphate => Acetaldehyde + Thiamine diphosphate | chloroplast | 4.1.1.1 | - | -

Genes: CRv4_Au5.s6.g12637.t1, CRv4_Au5.s12.g3901.t1, CRv4_Au5.s27.g10026.t1, CRv4_Au5.s12.g3334.t1, CRv4_Au5.s2.g8669.t1, CRv4_Au5.s2.g9116.t1, CRv4_Au5.s1.g1108.t1, CRv4_Au5.s5.g12035.t1, CRv4_Au5.s3.g10657.t3, CRv4_Au5.s7.g14516.t1, CRv4_Au5.s1.g1191.t1, CRv4_Au5.s12.g2782.t1, CRv4_Au5.s1.g1623.t1, CRv4_Au5.s2.g9153.t1, CRv4_Au5.s12.g4129.t1, CRv4_Au5.s6.g12654.t1, CRv4_Au5.s1.g1224.t1, CRv4_Au5.s13.g5035.t2, CRv4_Au5.s10.g840.t1, CRv4_Au5.s12.g3446.t1, CRv4_Au5.s12.g3612.t1, CRv4_Au5.s3.g10489.t1, CRv4_Au5.s3.g10792.t1, CRv4_Au5.s6.g12839.t2, CRv4_Au5.s13.g5035.t1, CRv4_Au5.s2.g8797.t1, CRv4_Au5.s3.g11028.t1, CRv4_Au5.s23.g9893.t1, CRv4_Au5.s29.g10106.t1, CRv4_Au5.s1.g2234.t1, CRv4_Au5.s7.g14191.t1, CRv4_Au5.s3.g10466.t1, CRv4_Au5.s3.g10333.t1, CRv4_Au5.s6.g12446.t1, CRv4_Au5.s29.g10094.t1, CRv4_Au5.s1.g1301.t1, CRv4_Au5.s22.g9800.t1, CRv4_Au5.s12.g3734.t1, CRv4_Au5.s2.g9759.t1, CRv4_Au5.s1.g1557.t1, CRv4_Au5.s31.g11386.t1

Subsystem: Glycolysis / Gluconeogenesis